blankName (saracardoso/Metabolic_Models): Eicosanoid metabolism
Organism: Homo sapiens
30 reactions and 32 genes.

1. MAR08545, EC 1.13.11.-
   arachidonate + O2 → 12(R)-HPETE  (cytosol)
   Genes: ALOX12B

2. MAR08546
   (13E)-11alpha-hydroxy-9,15-dioxoprost-13-enoate + H+ + NADPH ⇌ NADP+ + prostaglandin E1  (cytosol)
   Genes: DHRS4 or CBR1 or CBR3

3. MAR08547
   H2O + leukotriene C4 → glycine + leukotriene F4  (cytosol) Closed in the default model.

4. MAR08552
   H2O + LTD4 ⇌ glycine + leukotriene E4  (cytosol)

5. MAR08549
   H2O + leukotriene F4 ⇌ glutamate + leukotriene E4  (cytosol)

6. MAR08550, EC 4.4.1.20
   GSH + leukotriene A4 → leukotriene C4  (endoplasmic reticulum)
   Genes: LTC4S Closed in the default model.

7. MAR08548, EC 2.3.2.2
   H2O + leukotriene C4 → glutamate + LTD4  (endoplasmic reticulum)
   Genes: GGT5 or GGT1 or GGTLC2 or GGT7 or GGT2P or GGTLC1 or GGT6 Closed in the default model.

8. MAR08554, EC 1.14.14.1
   arachidonate + H+ + NADPH + O2 → 12-hydroxy-arachidonate + H2O + NADP+  (endoplasmic reticulum)
   Genes: CYP2F1

9. MAR08555, EC 1.14.14.1
   arachidonate + H+ + NADPH + O2 → 18-hydroxy-arachidonate + H2O + NADP+  (endoplasmic reticulum)
   Genes: CYP4F8

10. MAR08556, EC 1.14.14.1
   arachidonate + H+ + NADPH + O2 → 10-HETE + H2O + NADP+  (endoplasmic reticulum)
   Genes: CYP4F12

11. MAR08557, EC 1.14.99.1
   arachidonate + H+ + NADPH + 2 O2 → H2O + NADP+ + prostaglandin H2  (cytosol)
   Genes: PTGS2 or PTGS1 Closed in the default model.

12. MAR08558, EC 1.14.99.1
   arachidonate + H+ + NADPH + 2 O2 → H2O + NADP+ + prostaglandin H2  (endoplasmic reticulum)
   Genes: PTGS2 or PTGS1 Closed in the default model.

13. MAR08559, EC 5.3.99.2
   prostaglandin D2 → prostaglandin H2  (endoplasmic reticulum)
   Genes: PTGDS or HPGDS Closed in the default model.

14. MAR08560, EC 5.3.99.3
   prostaglandin E2 → prostaglandin H2  (endoplasmic reticulum)
   Genes: PTGES3 or PTGES2 or PTGES Closed in the default model.

15. MAR08561
   20-OH-LTB4 + O2 → 20-COOH-LTB4 + H+ + H2O  (endoplasmic reticulum) Closed in the default model.

16. Cytochrome P450 Leukotriene B4
   20-OH-LTB4 + NADPH + 1.5 O2 → 20-COOH-LTB4 + 2 H2O + NADP+  (endoplasmic reticulum)
   Evidence: PMID 11160764, 2172735, 3001504 Closed in the default model.

17. RE2078M
   prostaglandin E2 → H2O + prostaglandin A2  (mitochondria)
   Evidence: PMID 10200320, 234423 Closed in the default model.

18. Long-Chain-Fatty-Acid- Coenzyme A Ligase, EC 6.2.1.3
   6,7-dihydro-5-oxo-12-epi-LTB4 + ATP + CoA ⇌ 5-oxo-12(R)-hydroxy-eicosa-(8E,10E,14Z)-trienoyl-CoA + AMP + PPi  (mitochondria)
   Genes: ACSL4 or ACSL3 or ACSL1 or ACSL6 or ACSL5
   Evidence: PMID 9784915

19. Long-Chain-Fatty-Acid- Coenzyme A Ligase, EC 6.2.1.3
   6,7-dihydro-5-oxo-12-epi-LTB4 + ATP + CoA → 5-oxo-12(R)-hydroxy-eicosa-(8E,10E,14Z)-trienoyl-CoA + AMP + PPi  (endoplasmic reticulum)
   Genes: ACSL4 or ACSL3 or SLC27A2 or ACSL1 or ACSL6 or ACSL5
   Evidence: PMID 9784915 Closed in the default model.

20. Long-Chain-Fatty-Acid- Coenzyme A Ligase, EC 6.2.1.3
   6,7-dihydro-5-oxo-12-epi-LTB4 + ATP + CoA ⇌ 5-oxo-12(R)-hydroxy-eicosa-(8E,10E,14Z)-trienoyl-CoA + AMP + PPi  (peroxisome)
   Genes: ACSL4 or ACSL3 or SLC27A2 or ACSL1 or ACSL6 or ACSL5
   Evidence: PMID 9784915

21. RE3421R
   prostaglandin J2 → delta-12-prostaglandin J2  (endoplasmic reticulum)
   Evidence: PMID 11786541, 8521498 Closed in the default model.

22. Leukotriene-B4 20-Monooxygenase, EC 1.14.13.30
   10,11-dihydro-12-epi-LTB4 + H+ + NADPH + O2 → 20-OH-10,11-dihydro-LTB4 + H2O + NADP+  (cytosol)
   Evidence: PMID 8244977, 9862787

23. Leukotriene-B4 20-Monooxygenase, EC 1.14.13.30
   H+ + NADPH + O2 + 10,11-dihydro-12-epi-LTB4 → 20-OH-10,11-dihydro-LTB4 + H2O + NADP+  (endoplasmic reticulum)
   Genes: CYP4F22 or CYP4F2 or CYP4F3
   Evidence: PMID 8244977, 9862787 Closed in the default model.

24. Long-Chain-Fatty-Acid- Coenzyme A Ligase, EC 6.2.1.3
   10,11-dihydro-12-epi-LTB4 + ATP + CoA → 10,11-dihydro-LTB4-CoA + AMP + PPi  (mitochondria)
   Genes: ACSL4 or ACSL3 or ACSL1 or ACSL6 or ACSL5
   Evidence: PMID 9784915 Closed in the default model.

25. Long-Chain-Fatty-Acid- Coenzyme A Ligase, EC 6.2.1.3
   ATP + CoA + 10,11-dihydro-12-epi-LTB4 → 10,11-dihydro-LTB4-CoA + AMP + PPi  (endoplasmic reticulum)
   Genes: ACSL4 or ACSL3 or SLC27A2 or ACSL1 or ACSL6 or ACSL5
   Evidence: PMID 9784915 Closed in the default model.

26. Long-Chain-Fatty-Acid- Coenzyme A Ligase, EC 6.2.1.3
   10,11-dihydro-12-epi-LTB4 + ATP + CoA → 10,11-dihydro-LTB4-CoA + AMP + PPi  (peroxisome)
   Genes: ACSL4 or ACSL3 or SLC27A2 or ACSL1 or ACSL6 or ACSL5
   Evidence: PMID 9784915 Closed in the default model.

27. RE3452C
   3 arachidonate + 5 H+ + 5 O2- → 3 12-peroxy-(5Z,8Z,10E,14Z)-eicosatetraenoate + 4 H2O  (cytosol)
   Evidence: PMID 2123555

28. RE3490C, EC 3.1.2.2
   15(S)-HPETE → 15(S)-HEPE + H2O  (cytosol)
   Evidence: PMID 11034610 Closed in the default model.

29. Formation of 15-Keto-Prostaglandin F2A, EC 1.1.1.141, 1.1.1.196
   NAD+ + prostaglandin F2alpha ⇌ H+ + NADH + 15-Keto-Prostaglandin F2A  (cytosol)
   Genes: HPGD
   Evidence: PMID 21962087

30. Formation of Thromboxane B2
   H2O + thromboxane A2 ⇌ thromboxane B2  (cytosol)
   Evidence: PMID 21962087